# Metabolic pathways - Treponema pallidum subsp. pertenue SamoaD (part 2 of 2)
KEGG pathway tpm01100
Organism: Treponema pallidum subsp. pertenue SamoaD (Prokaryotes > Bacteria > Spirochaetota > Treponema)
Genes are placed on KEGG's reference pathway by orthology. The organism may not use every step.

## Further reactions
* Propanoyl-CoA <=> Propanoyl phosphate. Propanoyl-CoA + Orthophosphate <=> Propanoyl phosphate + CoA (R00921, EC 2.3.1.8). Catalysed by phosphate acetyltransferase: pta.
* L-Glutamate <=> D-Glutamate (R00260, EC 5.1.1.3). Catalysed by glutamate racemase: murI (TPESAMD_0406).
* 2-Oxoglutarate <=> L-Glutamate. 2 L-Glutamate + NADP+ <=> L-Glutamine + 2-Oxoglutarate + NADPH + H+ (R00114, EC 1.4.1.13). Catalysed by glutamate synthase (NADPH) small chain: gltD.
* (4R)-4-Hydroxy-2-oxoglutarate <=> L-erythro-4-Hydroxyglutamate. L-erythro-4-Hydroxyglutamate + 2-Oxoglutarate <=> (4R)-4-Hydroxy-2-oxoglutarate + L-Glutamate (R05052, EC 2.6.1.1). Catalysed by aspartate aminotransferase: TPESAMD_0223.
* Pyridoxine <=> Pyridoxine phosphate. ATP + Pyridoxine <=> ADP + Pyridoxine phosphate (R01909, EC 2.7.1.35). Catalysed by pyridoxine kinase: thiD (TPESAMD_0115).
* Pyruvate <=> (R)-Lactate. (R)-Lactate + NAD+ <=> Pyruvate + NADH + H+ (R00704, EC 1.1.1.28). Catalysed by D-lactate dehydrogenase: ldhA (TPESAMD_0037).
* L-Cysteate <=> 3-Sulfopyruvate. L-Cysteate + 2-Oxoglutarate <=> 3-Sulfopyruvate + L-Glutamate (R02433, EC 2.6.1.1). Catalysed by aspartate aminotransferase: TPESAMD_0223.
* D-Alanine <=> D-Alanyl-D-alanine. ATP + 2 D-Alanine <=> ADP + Orthophosphate + D-Alanyl-D-alanine (R01150, EC 6.3.2.4). Catalysed by D-alanine-D-alanine ligase: ddl (TPESAMD_0670).
* 3-Sulfinylpyruvate <=> 3-Sulfino-L-alanine. 3-Sulfino-L-alanine + 2-Oxoglutarate <=> 3-Sulfinylpyruvate + L-Glutamate (R02619, EC 2.6.1.1). Catalysed by aspartate aminotransferase: TPESAMD_0223.
* L-Cysteine + [Enzyme]-cysteine <=> [Enzyme]-S-sulfanylcysteine. [Enzyme]-cysteine + L-Cysteine <=> [Enzyme]-S-sulfanylcysteine + L-Alanine (R07460, EC 2.8.1.7). Catalysed by cysteine desulfurase: nifS (TPESAMD_0863).
* Mercaptopyruvate <=> L-Cysteine. L-Cysteine + 2-Oxoglutarate <=> Mercaptopyruvate + Glutamate (R00896, EC 2.6.1.1). Catalysed by aspartate aminotransferase: TPESAMD_0223.
* Oxaloacetate <=> Pyruvate. Oxaloacetate + 2 Sodium cation <=> Pyruvate + CO2 + 2 Sodium cation (R12212, EC 7.2.4.2). Catalysed by oxaloacetate decarboxylase (Na+ extruding) subunit alpha: oadA (TPESAMD_0056); oxaloacetate decarboxylase (Na+ extruding) subunit gamma: oadG (TPESAMD_0055); carboxybiotin decarboxylase: oadB (TPESAMD_0057).
* D-Fructose 6-phosphate <=> D-Fructose 1,6-bisphosphate. Diphosphate + D-Fructose 6-phosphate <=> Orthophosphate + D-Fructose 1,6-bisphosphate (R00764, EC 2.7.1.90). Catalysed by diphosphate-dependent phosphofructokinase: pfp (TPESAMD_0542).
* GTP <=> 3',5'-Cyclic GMP. GTP <=> 3',5'-Cyclic GMP + Diphosphate (R00434, EC 4.6.1.1). Catalysed by adenylate cyclase: TPESAMD_0485.
* Xanthosine 5'-phosphate <=> Xanthosine. Xanthosine 5'-phosphate + H2O <=> Xanthosine + Orthophosphate (R02719, EC 3.1.3.5). Catalysed by 5'/3'-nucleotidase: surE; 5'-nucleotidase / UDP-sugar diphosphatase: ushA.
* Xanthosine <=> Xanthine. Xanthosine + Orthophosphate <=> Xanthine + alpha-D-Ribose 1-phosphate (R02297, EC 2.4.2.1). Catalysed by purine-nucleoside phosphorylase: deoD.
* dGTP <=> dGMP. dGTP + H2O <=> dGMP + Diphosphate (R01855, EC 3.6.1.-). Catalysed by XTP/dITP diphosphohydrolase: TPESAMD_0438.
* Deoxyguanosine <=> dGMP. dGMP + H2O <=> Deoxyguanosine + Orthophosphate (R01968, EC 3.1.3.5). Catalysed by 5'/3'-nucleotidase: surE; 5'-nucleotidase / UDP-sugar diphosphatase: ushA.
* Deoxyguanosine <=> Guanine. Deoxyguanosine + Orthophosphate <=> Guanine + 2-Deoxy-D-ribose 1-phosphate (R01969, EC 2.4.2.1). Catalysed by purine-nucleoside phosphorylase: deoD.
* Folinic acid <=> 5,10-Methenyltetrahydrofolate. ATP + Folinic acid + H+ <=> ADP + Orthophosphate + 5,10-Methenyltetrahydrofolate (R02301, EC 6.3.3.2). Catalysed by 5-formyltetrahydrofolate cyclo-ligase: TPESAMD_0694.
* Tetrahydrofolate <=> 10-Formyltetrahydrofolate. L-Methionyl-tRNA + 10-Formyltetrahydrofolate <=> Tetrahydrofolate + N-Formylmethionyl-tRNA (R03940, EC 2.1.2.9). Catalysed by methionyl-tRNA formyltransferase: fmt (TPESAMD_0756).
* Adenosine <=> Adenine. Adenosine + Orthophosphate <=> Adenine + alpha-D-Ribose 1-phosphate (R01561, EC 2.4.2.1). Catalysed by purine-nucleoside phosphorylase: deoD.
* AMP <=> Adenine. AMP + Diphosphate <=> Adenine + 5-Phospho-alpha-D-ribose 1-diphosphate (R00190, EC 2.4.2.7). Catalysed by adenine phosphoribosyltransferase: apt (TPESAMD_1039).
* ATP <=> 3',5'-Cyclic AMP. ATP <=> 3',5'-Cyclic AMP + Diphosphate (R00089, EC 4.6.1.1). Catalysed by adenylate cyclase: TPESAMD_0485.
* dADP <=> dAMP. ATP + dAMP <=> ADP + dADP (R01547, EC 2.7.4.3). Catalysed by adenylate kinase: adk.
* dAMP <=> Deoxyadenosine. dAMP + H2O <=> Deoxyadenosine + Orthophosphate (R02088, EC 3.1.3.5). Catalysed by 5'/3'-nucleotidase: surE; 5'-nucleotidase / UDP-sugar diphosphatase: ushA.
* Deoxyadenosine <=> Adenine. Deoxyadenosine + Orthophosphate <=> Adenine + 2-Deoxy-D-ribose 1-phosphate (R02557, EC 2.4.2.1). Catalysed by purine-nucleoside phosphorylase: deoD.
* 1-(5'-Phosphoribosyl)-5-amino-4-imidazolecarboxamide <=> 5-Amino-4-imidazolecarboxyamide. 1-(5'-Phosphoribosyl)-5-amino-4-imidazolecarboxamide + Diphosphate <=> 5-Amino-4-imidazolecarboxyamide + 5-Phospho-alpha-D-ribose 1-diphosphate (R04378, EC 2.4.2.7). Catalysed by adenine phosphoribosyltransferase: apt.
* Hypoxanthine <=> Deoxyinosine. Deoxyinosine + Orthophosphate <=> Hypoxanthine + 2-Deoxy-D-ribose 1-phosphate (R02748, EC 2.4.2.1). Catalysed by purine-nucleoside phosphorylase: deoD.
* Dimethylallyl diphosphate <=> tRNA containing 6-isopentenyladenosine. Dimethylallyl diphosphate + tRNA adenine <=> Diphosphate + tRNA containing 6-isopentenyladenosine (R01122, EC 2.5.1.75). Catalysed by tRNA dimethylallyltransferase: miaA (TPESAMD_0637).
* D-Fructose <=> D-Fructose 6-phosphate. ATP + D-Fructose <=> ADP + D-Fructose 6-phosphate (R00760, EC 2.7.1.1). Catalysed by hexokinase: TPESAMD_0505.
* D-Fructose 1-phosphate <=> Glycerone phosphate. D-Fructose 1-phosphate <=> Glycerone phosphate + D-Glyceraldehyde (R02568, EC 4.1.2.13). Catalysed by fructose-bisphosphate aldolase, class II: fbaB.
* beta-D-Glucose <=> beta-D-Glucose 6-phosphate. ATP + beta-D-Glucose <=> ADP + beta-D-Glucose 6-phosphate (R01600, EC 2.7.1.1). Catalysed by hexokinase: TPESAMD_0505.
* CMP <=> Cytidine. CMP + H2O <=> Cytidine + Orthophosphate (R00511, EC 3.1.3.5). Catalysed by 5'/3'-nucleotidase: surE; 5'-nucleotidase / UDP-sugar diphosphatase: ushA.
* CMP <=> Cytidine. ATP + Cytidine <=> ADP + CMP (R00513, EC 2.7.1.48). Catalysed by uridine kinase: TPESAMD_0667.
* CMP <=> Cytidine. UTP + Cytidine <=> UDP + CMP (R00516). Catalysed by uridine kinase: TPESAMD_0667.
* CMP <=> Cytidine. GTP + Cytidine <=> GDP + CMP (R00517, EC 2.7.1.48). Catalysed by uridine kinase: TPESAMD_0667.
* CMP <=> Cytidine. dATP + Cytidine <=> dADP + CMP (R01548). Catalysed by uridine kinase: TPESAMD_0667.
* CMP <=> Cytidine. dGTP + Cytidine <=> dGDP + CMP (R02091). Catalysed by uridine kinase: TPESAMD_0667.
* CMP <=> Cytidine. dCTP + Cytidine <=> dCDP + CMP (R02371). Catalysed by uridine kinase: TPESAMD_0667.
* CMP <=> Cytidine. dUTP + Cytidine <=> dUDP + CMP (R02372). Catalysed by uridine kinase: TPESAMD_0667.
* CDP <=> CMP. ATP + CMP <=> ADP + CDP (R00512, EC 2.7.4.25). Catalysed by CMP/dCMP kinase: cmk (TPESAMD_0342).
* dUDP <=> dUMP. ATP + dUMP <=> ADP + dUDP (R02098, EC 2.7.4.9). Catalysed by dTMP kinase: tmk.
* dUMP <=> dCMP. dCMP + H2O <=> dUMP + Ammonia (R01663, EC 3.5.4.12). Catalysed by dCMP deaminase: dctD (TPESAMD_0274).
* L-Lysine <=> (3S)-3,6-Diaminohexanoate (R00461, EC 5.4.3.2). Catalysed by lysine 2,3-aminomutase: kamA (TPESAMD_0121).
* Glutaconyl-1-CoA <=> Crotonoyl-CoA. Glutaconyl-1-CoA <=> Crotonoyl-CoA + CO2 (R03028, EC 1.3.8.6, 7.2.4.5). Catalysed by carboxybiotin decarboxylase: oadB.
* L-Serine <=> 5,10-Methylenetetrahydromethanopterin. L-Serine + 5,6,7,8-Tetrahydromethanopterin <=> 5,10-Methylenetetrahydromethanopterin + Glycine + H2O (R09099, EC 2.1.2.1). Catalysed by glycine hydroxymethyltransferase: glyA.
* Hydroxyproline <=> L-1-Pyrroline-3-hydroxy-5-carboxylate. Hydroxyproline + NAD+ <=> L-1-Pyrroline-3-hydroxy-5-carboxylate + NADH + H+ (R03291, EC 1.5.1.2). Catalysed by pyrroline-5-carboxylate reductase: proC.
* Hydroxyproline <=> L-1-Pyrroline-3-hydroxy-5-carboxylate. Hydroxyproline + NADP+ <=> L-1-Pyrroline-3-hydroxy-5-carboxylate + NADPH + H+ (R03293, EC 1.5.1.2). Catalysed by pyrroline-5-carboxylate reductase: proC.
* alpha-D-Ribose 1-phosphate <=> D-Ribose 5-phosphate (R01057, EC 5.4.2.2). Catalysed by phosphoglucomutase: TPESAMD_0642.
* UMP <=> Uridine. UMP + H2O <=> Uridine + Orthophosphate (R00963, EC 3.1.3.5). Catalysed by 5'/3'-nucleotidase: surE; 5'-nucleotidase / UDP-sugar diphosphatase: ushA.
* UMP <=> Uracil. UMP + Diphosphate <=> Uracil + 5-Phospho-alpha-D-ribose 1-diphosphate (R00966, EC 2.4.2.9). Catalysed by uracil phosphoribosyltransferase: upp (TPESAMD_0448).
* UMP <=> Uridine. UTP + Uridine <=> UDP + UMP (R00967). Catalysed by uridine kinase: TPESAMD_0667.
* UMP <=> Uridine. GTP + Uridine <=> GDP + UMP (R00968, EC 2.7.1.48). Catalysed by uridine kinase: TPESAMD_0667.
* UMP <=> Uridine. ITP + Uridine <=> IDP + UMP (R00970). Catalysed by uridine kinase: TPESAMD_0667.
* UMP <=> Uridine. dGTP + Uridine <=> dGDP + UMP (R01880). Catalysed by uridine kinase: TPESAMD_0667.
* UMP <=> Uridine. dTTP + Uridine <=> dTDP + UMP (R02097). Catalysed by uridine kinase: TPESAMD_0667.
* UMP <=> Uridine. dCTP + Uridine <=> dCDP + UMP (R02327). Catalysed by uridine kinase: TPESAMD_0667.
* UMP <=> Uridine. dUTP + Uridine <=> dUDP + UMP (R02332). Catalysed by uridine kinase: TPESAMD_0667.
* Thiamin diphosphate <=> Thiamin triphosphate. Thiamin diphosphate + ADP <=> Thiamin triphosphate + AMP (R11319, EC 2.7.4.3). Catalysed by adenylate kinase: adk.
* meso-2,6-Diaminoheptanedioate <=> UDP-N-acetylmuramoyl-L-alanyl-gamma-D-glutamyl-meso-2,6-diaminopimelate. ATP + UDP-N-acetylmuramoyl-L-alanyl-D-glutamate + meso-2,6-Diaminoheptanedioate <=> ADP + Orthophosphate + UDP-N-acetylmuramoyl-L-alanyl-gamma-D-glutamyl-meso-2,6-diaminopimelate (R02788, EC 6.3.2.13). Catalysed by UDP-N-acetylmuramoyl-L-alanyl-D-glutamate--2,6-diaminopimelate ligase: murE (TPESAMD_0933).
* UDP-N-acetylmuramoyl-L-alanyl-gamma-D-glutamyl-meso-2,6-diaminopimelate <=> UDP-N-acetylmuramoyl-L-alanyl-D-glutamyl-6-carboxy-L-lysyl-D-alanyl-D-alanine. ATP + UDP-N-acetylmuramoyl-L-alanyl-gamma-D-glutamyl-meso-2,6-diaminopimelate + D-Alanyl-D-alanine <=> ADP + Orthophosphate + UDP-N-acetylmuramoyl-L-alanyl-D-glutamyl-6-carboxy-L-lysyl-D-alanyl-D-alanine (R04617, EC 6.3.2.10). Catalysed by UDP-N-acetylmuramoyl-tripeptide--D-alanyl-D-alanine ligase: murF (TPESAMD_0386).
* UDP-N-acetylmuramoyl-L-alanyl-D-glutamyl-6-carboxy-L-lysyl-D-alanyl-D-alanine <=> Undecaprenyl-diphospho-N-acetylmuramoyl-L-alanyl-D-glutamyl-meso-2,6-diaminopimeloyl-D-alanyl-D-alanine. UDP-N-acetylmuramoyl-L-alanyl-D-glutamyl-6-carboxy-L-lysyl-D-alanyl-D-alanine + di-trans,poly-cis-Undecaprenyl phosphate <=> UMP + Undecaprenyl-diphospho-N-acetylmuramoyl-L-alanyl-D-glutamyl-meso-2,6-diaminopimeloyl-D-alanyl-D-alanine (R05630, EC 2.7.8.13). Catalysed by phospho-N-acetylmuramoyl-pentapeptide-transferase: mraY (TPESAMD_0345).
* Undecaprenyl-diphospho-N-acetylmuramoyl-L-alanyl-D-glutamyl-meso-2,6-diaminopimeloyl-D-alanyl-D-alanine <=> Undecaprenyl-diphospho-N-acetylmuramoyl-(N-acetylglucosamine)-L-alanyl-D-glutamyl-meso-2,6-diaminopimeloyl-D-alanyl-D-alanine. Undecaprenyl-diphospho-N-acetylmuramoyl-L-alanyl-D-glutamyl-meso-2,6-diaminopimeloyl-D-alanyl-D-alanine + UDP-N-acetyl-alpha-D-glucosamine <=> Undecaprenyl-diphospho-N-acetylmuramoyl-(N-acetylglucosamine)-L-alanyl-D-glutamyl-meso-2,6-diaminopimeloyl-D-alanyl-D-alanine + UDP (R05032, EC 2.4.1.227). Catalysed by UDP-N-acetylglucosamine--N-acetylmuramyl-(pentapeptide) pyrophosphoryl-undecaprenol N-acetylglucosamine transferase: murG (TPESAMD_0523).
* Nicotinate D-ribonucleotide <=> Nicotinate. Nicotinate D-ribonucleotide + Diphosphate + ADP + Orthophosphate <=> Nicotinate + 5-Phospho-alpha-D-ribose 1-diphosphate + ATP + H2O + H+ (R01724, EC 6.3.4.21). Catalysed by nicotinate phosphoribosyltransferase: pncB (TPESAMD_0628).
* Nicotinate D-ribonucleotide <=> Nicotinate D-ribonucleoside. Nicotinate D-ribonucleotide + H2O <=> Nicotinate D-ribonucleoside + Orthophosphate (R03346, EC 3.1.3.5). Catalysed by 5'/3'-nucleotidase: surE; 5'-nucleotidase / UDP-sugar diphosphatase: ushA.
* Nicotinate D-ribonucleoside <=> Nicotinate. Nicotinate D-ribonucleoside + Orthophosphate <=> Nicotinate + alpha-D-Ribose 1-phosphate + H+ (R02295, EC 2.4.2.1). Catalysed by purine-nucleoside phosphorylase: deoD.
* NAD+ <=> NADP+. ATP + NAD+ <=> ADP + NADP+ (R00104, EC 2.7.1.23). Catalysed by NAD+ kinase: ppnK (TPESAMD_0441).
* dCDP <=> dCMP. ATP + dCMP <=> ADP + dCDP (R01665, EC 2.7.4.25). Catalysed by CMP/dCMP kinase: cmk.
* L-Alanine <=> D-Alanine (R00401, EC 5.1.1.1). Catalysed by alanine racemase: alr (TPESAMD_0681).
* Pyridoxamine phosphate <=> Pyridoxamine. ATP + Pyridoxamine <=> ADP + Pyridoxamine phosphate (R02493, EC 2.7.1.35). Catalysed by pyridoxine kinase: thiD.
* Thymidine <=> dTMP. dTMP + H2O <=> Thymidine + Orthophosphate (R01569, EC 3.1.3.5). Catalysed by 5'/3'-nucleotidase: surE; 5'-nucleotidase / UDP-sugar diphosphatase: ushA.
* Biotin <=> Biotinyl-5'-AMP. ATP + Biotin <=> Diphosphate + Biotinyl-5'-AMP (R01074, EC 6.3.4.15). Catalysed by BirA family transcriptional regulator, biotin operon repressor / biotin---[acetyl-CoA-carboxylase] ligase: birA (TPESAMD_0357).
* Biotinyl-5'-AMP <=> Holo-[carboxylase]. Biotinyl-5'-AMP + Apo-[carboxylase] <=> AMP + Holo-[carboxylase] (R05145, EC 6.3.4.15). Catalysed by BirA family transcriptional regulator, biotin operon repressor / biotin---[acetyl-CoA-carboxylase] ligase: birA.
* Propanoate <=> Propanoyl phosphate. ATP + Propanoate <=> ADP + Propanoyl phosphate (R01353, EC 2.7.2.1). Catalysed by acetate kinase: ackA.
* D-Tagatose 6-phosphate <=> D-Tagatose 1,6-bisphosphate. D-Tagatose 6-phosphate + ATP <=> D-Tagatose 1,6-bisphosphate + ADP (R03236, EC 2.7.1.11). Catalysed by 6-phosphofructokinase 1: pfk.
* D-Tagatose 6-phosphate <=> D-Tagatose 1,6-bisphosphate. CTP + D-Tagatose 6-phosphate <=> CDP + D-Tagatose 1,6-bisphosphate (R03237, EC 2.7.1.11). Catalysed by 6-phosphofructokinase 1: pfk.
* D-Tagatose 6-phosphate <=> D-Tagatose 1,6-bisphosphate. UTP + D-Tagatose 6-phosphate <=> UDP + D-Tagatose 1,6-bisphosphate (R03238, EC 2.7.1.11). Catalysed by 6-phosphofructokinase 1: pfk.
* D-Tagatose 6-phosphate <=> D-Tagatose 1,6-bisphosphate. ITP + D-Tagatose 6-phosphate <=> IDP + D-Tagatose 1,6-bisphosphate (R03239, EC 2.7.1.11). Catalysed by 6-phosphofructokinase 1: pfk.
* 3'-Phosphoadenylyl sulfate <=> Adenylyl sulfate. 3'-Phosphoadenylyl sulfate + H2O <=> Adenylyl sulfate + Orthophosphate (R00508, EC 3.1.3.7). Catalysed by bifunctional oligoribonuclease and PAP phosphatase NrnA: TPESAMD_0436.
* sn-Glycerol 3-phosphate <=> Glycerone phosphate. sn-Glycerol 3-phosphate + NAD+ <=> Glycerone phosphate + NADH + H+ (R00842, EC 1.1.1.94). Catalysed by glycerol-3-phosphate dehydrogenase (NAD(P)+): gpsA (TPESAMD_1009).
* sn-Glycerol 3-phosphate <=> Glycerone phosphate. sn-Glycerol 3-phosphate + NADP+ <=> Glycerone phosphate + NADPH + H+ (R00844, EC 1.1.1.94). Catalysed by glycerol-3-phosphate dehydrogenase (NAD(P)+): gpsA.
* CDP-diacylglycerol <=> Phosphatidylglycerophosphate. CDP-diacylglycerol + sn-Glycerol 3-phosphate <=> CMP + Phosphatidylglycerophosphate (R01801, EC 2.7.8.5). Catalysed by CDP-diacylglycerol---glycerol-3-phosphate 3-phosphatidyltransferase: pgsA1 (TPESAMD_0256), pgsA2 (TPESAMD_0730).
* D-Glucose 6-phosphate <=> D-Glucose. ATP + D-Glucose <=> ADP + D-Glucose 6-phosphate (R00299, EC 2.7.1.1). Catalysed by hexokinase: TPESAMD_0505.
* D-Glucose 6-phosphate <=> D-Fructose 6-phosphate (R00771, EC 5.3.1.9). Catalysed by glucose-6-phosphate isomerase: pgi.
* 4-Hydroxy-2-oxoglutarate <=> Glyoxylate. 4-Hydroxy-2-oxoglutarate <=> Pyruvate + Glyoxylate (R00470, EC 4.1.3.42). Catalysed by 2-dehydro-3-deoxyphosphogluconate aldolase / (4S)-4-hydroxy-2-oxoglutarate aldolase: eda.
* L-Asparagine <=> L-Aspartate. ATP + L-Aspartate + Ammonia <=> AMP + Diphosphate + L-Asparagine (R00483, EC 6.3.1.1). Catalysed by aspartate--ammonia ligase: asnA (TPESAMD_0556).
* ITP <=> IMP. ITP + H2O <=> IMP + Diphosphate (R00720, EC 3.6.1.66). Catalysed by XTP/dITP diphosphohydrolase: TPESAMD_0438.
* ITP <=> IDP. ATP + IDP <=> ADP + ITP (R00722, EC 2.7.4.6). Catalysed by nucleoside-diphosphate kinase: ndk.
* ADP-ribose <=> D-Ribose 5-phosphate. ADP-ribose + H2O <=> AMP + D-Ribose 5-phosphate (R01054, EC 3.6.1.13, 3.6.1.-). Catalysed by ADP-ribose diphosphatase: nudE (TPESAMD_0731).
* Deoxycytidine <=> dCMP. dCMP + H2O <=> Deoxycytidine + Orthophosphate (R01664, EC 3.1.3.5). Catalysed by 5'/3'-nucleotidase: surE; 5'-nucleotidase / UDP-sugar diphosphatase: ushA.
* D-Glucosamine <=> D-Glucosamine 6-phosphate. ATP + D-Glucosamine <=> ADP + D-Glucosamine 6-phosphate (R01961, EC 2.7.1.1). Catalysed by hexokinase: TPESAMD_0505.
* Nicotinamide-beta-riboside <=> Nicotinamide. Nicotinamide-beta-riboside + Orthophosphate <=> Nicotinamide + alpha-D-Ribose 1-phosphate (R02294, EC 2.4.2.1). Catalysed by purine-nucleoside phosphorylase: deoD.
* Nicotinamide-beta-riboside <=> Nicotinamide D-ribonucleotide. Nicotinamide D-ribonucleotide + H2O <=> Nicotinamide-beta-riboside + Orthophosphate (R02323, EC 3.1.3.5). Catalysed by 5'/3'-nucleotidase: surE; 5'-nucleotidase / UDP-sugar diphosphatase: ushA.
* Nicotinamide D-ribonucleotide <=> NAD+. ATP + Nicotinamide D-ribonucleotide <=> Diphosphate + NAD+ (R00137, EC 2.7.7.18). Catalysed by nicotinate-nucleotide adenylyltransferase: nadD.
* Deoxyuridine <=> dUMP. dUMP + H2O <=> Deoxyuridine + Orthophosphate (R02102, EC 3.1.3.5). Catalysed by 5'/3'-nucleotidase: surE; 5'-nucleotidase / UDP-sugar diphosphatase: ushA.
* Deoxyuridine <=> Uracil. Deoxyuridine + Orthophosphate <=> Uracil + 2-Deoxy-D-ribose 1-phosphate (R02484, EC 2.4.2.3, 2.4.2.1). Catalysed by uridine phosphorylase: udp; purine-nucleoside phosphorylase: deoD.
* beta-D-Fructose 6-phosphate <=> alpha-D-Glucose 6-phosphate. alpha-D-Glucose 6-phosphate <=> beta-D-Fructose 6-phosphate (R02740, EC 5.3.1.9). Catalysed by glucose-6-phosphate isomerase: pgi.
* 2-Deoxy-D-ribose 5-phosphate <=> D-Glyceraldehyde 3-phosphate. 2-Deoxy-D-ribose 5-phosphate <=> D-Glyceraldehyde 3-phosphate + Acetaldehyde (R01066, EC 4.1.2.4). Catalysed by deoxyribose-phosphate aldolase: deoC (TPESAMD_0264).
* UDP-N-acetylmuramoyl-L-alanine <=> UDP-N-acetylmuramoyl-L-alanyl-D-glutamate. ATP + UDP-N-acetylmuramoyl-L-alanine + D-Glutamate <=> ADP + Orthophosphate + UDP-N-acetylmuramoyl-L-alanyl-D-glutamate (R02783, EC 6.3.2.9). Catalysed by UDP-N-acetylmuramoylalanine--D-glutamate ligase: murD (TPESAMD_0903).
* UDP-N-acetylmuramoyl-L-alanyl-gamma-D-glutamyl-L-lysine <=> UDPMurNAc(oyl-L-Ala-D-gamma-Glu-L-Lys-D-Ala-D-Ala). ATP + UDP-N-acetylmuramoyl-L-alanyl-gamma-D-glutamyl-L-lysine + D-Alanyl-D-alanine <=> ADP + Orthophosphate + UDPMurNAc(oyl-L-Ala-D-gamma-Glu-L-Lys-D-Ala-D-Ala) (R04573, EC 6.3.2.10). Catalysed by UDP-N-acetylmuramoyl-tripeptide--D-alanyl-D-alanine ligase: murF.
* UDPMurNAc(oyl-L-Ala-D-gamma-Glu-L-Lys-D-Ala-D-Ala) <=> MurAc(oyl-L-Ala-D-gamma-Glu-L-Lys-D-Ala-D-Ala)-diphospho-undecaprenol. UDPMurNAc(oyl-L-Ala-D-gamma-Glu-L-Lys-D-Ala-D-Ala) + di-trans,poly-cis-Undecaprenyl phosphate <=> UMP + MurAc(oyl-L-Ala-D-gamma-Glu-L-Lys-D-Ala-D-Ala)-diphospho-undecaprenol (R05629, EC 2.7.8.13). Catalysed by phospho-N-acetylmuramoyl-pentapeptide-transferase: mraY.
* MurAc(oyl-L-Ala-D-gamma-Glu-L-Lys-D-Ala-D-Ala)-diphospho-undecaprenol <=> Undecaprenyl-diphospho-N-acetylmuramoyl-(N-acetylglucosamine)-L-alanyl-gamma-D-glutamyl-L-lysyl-D-alanyl-D-alanine. MurAc(oyl-L-Ala-D-gamma-Glu-L-Lys-D-Ala-D-Ala)-diphospho-undecaprenol + UDP-N-acetyl-alpha-D-glucosamine <=> Undecaprenyl-diphospho-N-acetylmuramoyl-(N-acetylglucosamine)-L-alanyl-gamma-D-glutamyl-L-lysyl-D-alanyl-D-alanine + UDP (R05662, EC 2.4.1.227). Catalysed by UDP-N-acetylglucosamine--N-acetylmuramyl-(pentapeptide) pyrophosphoryl-undecaprenol N-acetylglucosamine transferase: murG.
* XTP <=> Xanthosine 5'-phosphate. XTP + H2O <=> Xanthosine 5'-phosphate + Diphosphate (R02720, EC 3.6.1.66). Catalysed by XTP/dITP diphosphohydrolase: TPESAMD_0438.
* Pantetheine <=> Pantetheine 4'-phosphate. ATP + Pantetheine <=> ADP + Pantetheine 4'-phosphate (R02971, EC 2.7.1.33). Catalysed by type III pantothenate kinase: TPESAMD_0431.
* UDP-N-acetylmuramoyl-L-alanine <=> UDP-N-acetylmuramate. ATP + UDP-N-acetylmuramate + L-Alanine <=> ADP + Orthophosphate + UDP-N-acetylmuramoyl-L-alanine (R03193, EC 6.3.2.8). Catalysed by UDP-N-acetylmuramate--alanine ligase: murC (TPESAMD_0341).
* 3'-AMP <=> Adenosine. 3'-AMP + H2O <=> Adenosine + Orthophosphate (R01562, EC 3.1.3.6). Catalysed by 5'/3'-nucleotidase: surE.
* 3'-UMP <=> Uridine. 3'-UMP + H2O <=> Uridine + Orthophosphate (R01877, EC 3.1.3.6). Catalysed by 5'/3'-nucleotidase: surE.
* L-Selenocysteine <=> L-Alanine + Hydrogen selenide. L-Selenocysteine + Reduced acceptor <=> Hydrogen selenide + L-Alanine + Acceptor (R03599, EC 4.4.1.16). Catalysed by cysteine desulfurase / selenocysteine lyase: sufS (TPESAMD_0614).
* Glutaminyl-tRNA <=> L-Glutamyl-tRNA(Gln). Glutaminyl-tRNA + L-Glutamate + Orthophosphate + ADP <=> L-Glutamyl-tRNA(Gln) + L-Glutamine + ATP + H2O (R03905, EC 6.3.5.7). Catalysed by aspartyl-tRNA(Asn)/glutamyl-tRNA(Gln) amidotransferase subunit A: gatA (TPESAMD_1020); aspartyl-tRNA(Asn)/glutamyl-tRNA(Gln) amidotransferase subunit B: gatB (TPESAMD_1021); aspartyl-tRNA(Asn)/glutamyl-tRNA(Gln) amidotransferase subunit C: gatC (TPESAMD_1019).
* 3'-CMP <=> Cytidine. 3'-CMP + H2O <=> Cytidine + Orthophosphate (R02370, EC 3.1.3.6). Catalysed by 5'/3'-nucleotidase: surE.
* L-Selenomethionine <=> Selenomethionyl-tRNA(Met). ATP + L-Selenomethionine + tRNA(Met) <=> AMP + Diphosphate + Selenomethionyl-tRNA(Met) (R04773, EC 6.1.1.10). Catalysed by methionyl-tRNA synthetase: metG (TPESAMD_0798).
* Guanosine 3'-phosphate <=> Guanosine. Guanosine 3'-phosphate + H2O <=> Guanosine + Orthophosphate (R02148, EC 3.1.3.6). Catalysed by 5'/3'-nucleotidase: surE.

## Other genes on the map
* TPESAMD_0535: hypothetical protein [K02107]
* ntpA1 (TPESAMD_0426): two-sector ATPase, V(1) subunit [K02117; EC 7.1.2.2, 7.2.2.1]
* ntpA2 (TPESAMD_0529): two-sector ATPase, V(1) subunit [K02117; EC 7.1.2.2, 7.2.2.1]
* ntpB1 (TPESAMD_0427): two-sector ATPase, V(1) subunit [K02118]
* ntpB2 (TPESAMD_0528): two-sector ATPase, V(1) subunit [K02118]
* ntpD1 (TPESAMD_0428): two-sector ATPase, V(1) subunit [K02120]
* ntpD2 (TPESAMD_0527): two-sector ATPase, V(1) subunit [K02120]
* ntpE (TPESAMD_0424): two-sector ATPase, V(1) subunit E [K02121]
* TPESAMD_0530: hypothetical protein [K02121]
* ntpI1 (TPESAMD_0429): two-sector ATPase, V(0) subunit I [K02123]
* ntpI2 (TPESAMD_0533): two-sector ATPase, V(0) subunit I [K02123]
* ntpK (TPESAMD_0430): two-sector ATPase, V(0) subunit K [K02124]
* pbp2 (TPESAMD_0760): penicillin-binding protein [K03587; EC 3.4.16.4]
* mrcA (TPESAMD_0705): bifunctional membrane carboxypeptidase/penicillin-binding protein [K05366; EC 2.4.99.28, 3.4.16.4]
* pbp1 (TPESAMD_0500): penicillin-binding protein [K05515; EC 3.4.16.4]
* dacC (TPESAMD_0800): serine-type D-Ala-D-Ala carboxypeptidase [K07258; EC 3.4.16.4]
* vanY (TPESAMD_0221): serine-type D-Ala-D-Ala carboxypeptidase [K07260; EC 3.4.17.14]

## Modules complete in this genome
* Pyrimidine ribonucleotide biosynthesis, UMP => UDP/UTP,CDP/CTP (M00052)
* Deoxyribonucleotide biosynthesis, ADP/GDP/CDP/UDP => dATP/dGTP/dCTP/dUTP (M00053)
* beta-Oxidation, acyl-CoA synthesis (M00086)
* PRPP biosynthesis, ribose-5P => PRPP (M00005)
* Pentose phosphate pathway, oxidative phase, glucose-6P => ribulose-5P (M00006)
* Proline biosynthesis, glutamate => proline (M00015)
* Phosphate acetyltransferase-acetate kinase pathway, acetyl-CoA => acetate (M00579)
* Pyruvate oxidation, pyruvate => acetyl-CoA (M00307)
* Pyrimidine deoxyribonucleotide biosynthesis, UDP => dTTP (M00938)

## Related pathways
* Glycolysis / Gluconeogenesis; Citrate cycle (TCA cycle); Pentose phosphate pathway; Fructose and mannose metabolism; Galactose metabolism; Fatty acid biosynthesis; Oxidative phosphorylation; Purine metabolism; Pyrimidine metabolism; Alanine, aspartate and glutamate metabolism; Glycine, serine and threonine metabolism; Cysteine and methionine metabolism; Lysine biosynthesis; Arginine and proline metabolism; Carbapenem biosynthesis; Phenylalanine, tyrosine and tryptophan biosynthesis; Taurine and hypotaurine metabolism; Selenocompound metabolism; Cyanoamino acid metabolism; D-Amino acid metabolism; Glutathione metabolism; Starch and sucrose metabolism; Amino sugar and nucleotide sugar metabolism; Streptomycin biosynthesis; Exopolysaccharide biosynthesis; Peptidoglycan biosynthesis; Teichoic acid biosynthesis; Glycerophospholipid metabolism; Pyruvate metabolism; Glyoxylate and dicarboxylate metabolism; Propanoate metabolism; Butanoate metabolism; One carbon pool by folate; Methane metabolism; Carbon fixation by Calvin cycle; Other carbon fixation pathways; Thiamine metabolism; Riboflavin metabolism; Vitamin B6 metabolism; Nicotinate and nicotinamide metabolism; Pantothenate and CoA biosynthesis; Biotin metabolism; Folate biosynthesis; Terpenoid backbone biosynthesis; Limonene degradation
